# De Novo Triacylglycerol Biosynthesis TG(24:1(15Z)/20:1(11Z)/22:5(7Z,10Z,13Z,16Z,19Z)) (SMP0023931, PW024806)

Organism: Homo sapiens
Category: Metabolic

## Summary
A triglyceride (TG, triacylglycerol, TAG, or triacylglyceride) is an ester derived from glycerol and three fatty acids. Triglycerides are the main constituents of body fat in humans and other animals, as well as vegetable fat. They are also present in the blood to enable the bidirectional transference of adipose fat and blood glucose from the liver, and are a major component of human skin oils. (Wikipedia) De novo biosynthesis of triglycerides is also known as the phosphatidic acid pathway, and it is mainly associated with the liver and adipose tissue. All membrane-localized enzymes are coloured dark green in the image. First, dihydroxyacetone phosphate (or glycerone phosphate) from glycolysis is used by the cytosolic enzyme glycerol-3-phosphate dehydrogenase [NAD(+)] to synthesize sn-glycerol 3-phosphate. Second, the mitochondrial outer membrane enzyme glycerol-3-phosphate acyltransferase esterifies an acyl-group to the sn-1 position of sn-glycerol 3-phosphate to form 1-acyl-sn-glycerol 3-phosphate (lysophosphatidic acid or LPA). The next three steps are localized to the endoplasmic reticulum membrane. The enzyme 1-acyl-sn-glycerol-3-phosphate acyltransferase converts LPA into phosphatidic acid (1,2-diacyl-sn-glycerol 3-phosphate) by esterifying an acyl-group to the sn-2 position of the glycerol backbone. Next, magnesium-dependent phosphatidate phosphatase catalyzes the conversion of phosphatidic acid into diacylglycerol. Last, the enzyme diacylglycerol O-acyltransferase synthesizes triacylglycerol from diacylglycerol and a fatty acyl-CoA.

## Reactions
1. NADH + Dihydroxyacetone phosphate + Hydrogen Ion => NAD + Glycerol 3-phosphate; catalyst: Glycerol-3-phosphate dehydrogenase [NAD(+)], cytoplasmic (GPD1)
2. Nervonoyl-CoA + Glycerol 3-phosphate => Coenzyme A + LPA(24:1(15Z)/0:0); catalyst: Glycerol-3-phosphate acyltransferase 1, mitochondrial (GPAM)
3. Gondoyl-CoA + LPA(24:1(15Z)/0:0) => Coenzyme A + PA(24:1(15Z)/20:1(11Z)); catalyst: 1-acyl-sn-glycerol-3-phosphate acyltransferase alpha (AGPAT1)
4. Water + PA(24:1(15Z)/20:1(11Z)) => DG(24:1(15Z)/20:1(11Z)/0:0) + Phosphate; catalyst: Phosphatidate phosphatase LPIN1 (LPIN1)
5. Clupanodonoyl-CoA + DG(24:1(15Z)/20:1(11Z)/0:0) => Coenzyme A + TG(24:1(15Z)/20:1(11Z)/22:5(7Z,10Z,13Z,16Z,19Z)); catalyst: Diacylglycerol O-acyltransferase 1 (DGAT1)

## Linked pathways
Glycolysis via Dihydroxyacetone phosphate

## Proteins
Glycerol-3-phosphate acyltransferase 1, mitochondrial (GPAM, Q9HCL2); Glycerol-3-phosphate dehydrogenase [NAD(+)], cytoplasmic (GPD1, P21695); 1-acyl-sn-glycerol-3-phosphate acyltransferase alpha (AGPAT1, Q99943); Diacylglycerol O-acyltransferase 1 (DGAT1, O75907); Phosphatidate phosphatase LPIN1 (LPIN1, Q14693)

## Metabolites
Clupanodonoyl-CoA; Coenzyme A; DG(24:1(15Z)/20:1(11Z)/0:0); Dihydroxyacetone phosphate; Glycerol 3-phosphate; Gondoyl-CoA; Hydrogen Ion; LPA(24:1(15Z)/0:0); NAD; NADH; Nervonoyl-CoA; PA(24:1(15Z)/20:1(11Z)); Phosphate; TG(24:1(15Z)/20:1(11Z)/22:5(7Z,10Z,13Z,16Z,19Z)); Water

## References
PMID 18238778, PMID 21873652, PMID 16214399, PMID 8944226, PMID 24549054, PMID 7772607, PMID 14702039, PMID 17974005